Cardiolipin Biosynthesis CL(i-13:0/a-25:0/i-19:0/i-14:0) (SMP0056802, PW057723)

Organism: Homo sapiens
Category: Disease

Summary:
Cardiolipin (CL) is an important component of the inner mitochondrial membrane where it constitutes about 20% of the total lipid composition. It is essential for the optimal function of numerous enzymes that are involved in mitochondrial energy metabolism. (Wikipedia) Cardiolipin biosynthesis occurs mainly in the mitochondria, but there also exists an alternative synthesis route for CDP-diacylglycerol that takes place in the endoplasmic reticulum. This second route may supplement this pathway. All membrane-localized enzymes are coloured dark green in the image. First, dihydroxyacetone phosphate (or glycerone phosphate) from glycolysis is used by the cytosolic enzyme glycerol-3-phosphate dehydrogenase [NAD(+)] to synthesize sn-glycerol 3-phosphate. Second, the mitochondrial outer membrane enzyme glycerol-3-phosphate acyltransferase esterifies an acyl-group to the sn-1 position of sn-glycerol 3-phosphate to form 1-acyl-sn-glycerol 3-phosphate (lysophosphatidic acid or LPA). Third, the enzyme 1-acyl-sn-glycerol-3-phosphate acyltransferase converts LPA into phosphatidic acid (PA or 1,2-diacyl-sn-glycerol 3-phosphate) by esterifying an acyl-group to the sn-2 position of the glycerol backbone. PA is then transferred to the inner mitochondrial membrane to continue cardiolipin synthesis. Fourth, magnesium-dependent phosphatidate cytidylyltransferase catalyzes the conversion of PA into CDP-diacylglycerol. Fifth, CDP-diacylglycerol--glycerol-3-phosphate 3-phosphatidyltransferase synthesizes phosphatidylglycerophosphate (PGP). Sixth, phosphatidylglycerophosphatase and protein-tyrosine phosphatase dephosphorylates PGP to form phosphatidylglycerol (PG). Last, cardiolipin synthase catalyzes the synthesis of cardiolipin by transferring a phosphatidyl group from a second CDP-diacylglycerol to PG. It requires a divalent metal cation cofactor. Newly synthesized cardiolipins undergo remodeling, a process carried out by the enzyme tafazzin. A mutated tafazzin gene disrupts this post-synthetic remodeling and causes Barth syndrome (BTHS), an X-linked human disease (PMID: 16973164). BTHS patients seem to lack acyl specificity and consequently, many potential cardiolipin species can exist (PMID: 16226238).

Reactions:
1. NADH + Dihydroxyacetone phosphate + Hydrogen Ion => NAD + Glycerol 3-phosphate; catalyst: Glycerol-3-phosphate dehydrogenase [NAD(+)], cytoplasmic (GPD1)
2. Isotridecanoyl-CoA + Glycerol 3-phosphate => Coenzyme A + LPA(i-13:0/0:0); catalyst: Glycerol-3-phosphate acyltransferase 1, mitochondrial (GPAM)
3. LPA(i-13:0/0:0) + Anteisopentacosanoyl-CoA => Coenzyme A + PA(i-13:0/a-25:0); catalyst: 1-acyl-sn-glycerol-3-phosphate acyltransferase epsilon (AGPAT5)
4. Cytidine triphosphate + PA(i-13:0/a-25:0) => CDP-DG(i-13:0/a-25:0) + Pyrophosphate; catalyst: Phosphatidate cytidylyltransferase 2 (CDS2); EC 2.7.7.41
5. CDP-DG(i-13:0/a-25:0) + Glycerol 3-phosphate => Cytidine monophosphate + PGP(i-13:0/a-25:0); catalyst: CDP-diacylglycerol--glycerol-3-phosphate 3-phosphatidyltransferase, mitochondrial (PGS1); EC 2.7.8.5
6. Water + PGP(i-13:0/a-25:0) => PG(i-13:0/a-25:0) + Phosphate; catalyst: Phosphatidylglycerophosphatase and protein-tyrosine phosphatase 1 (PTPMT1)
7. CDP-DG(i-19:0/i-14:0) + PG(i-13:0/a-25:0) => Cytidine monophosphate + CL(i-13:0/a-25:0/i-19:0/i-14:0); catalyst: Cardiolipin synthase (CRLS1)

Linked pathways:
Glycolysis via Dihydroxyacetone phosphate

Proteins:
Phosphatidate cytidylyltransferase 2 (CDS2, O95674); Cardiolipin synthase (CRLS1, Q9UJA2); CDP-diacylglycerol--glycerol-3-phosphate 3-phosphatidyltransferase, mitochondrial (PGS1, Q32NB8); Glycerol-3-phosphate acyltransferase 1, mitochondrial (GPAM, Q9HCL2); Glycerol-3-phosphate dehydrogenase [NAD(+)], cytoplasmic (GPD1, P21695); Phosphatidylglycerophosphatase and protein-tyrosine phosphatase 1 (PTPMT1, Q8WUK0); 1-acyl-sn-glycerol-3-phosphate acyltransferase epsilon (AGPAT5, Q9NUQ2)

Metabolites:
Anteisopentacosanoyl-CoA; CDP-DG(i-13:0/a-25:0); CDP-DG(i-19:0/i-14:0); CL(i-13:0/a-25:0/i-19:0/i-14:0); Coenzyme A; Cytidine monophosphate; Cytidine triphosphate; Dihydroxyacetone phosphate; Glycerol 3-phosphate; Hydrogen Ion; Isotridecanoyl-CoA; LPA(i-13:0/0:0); NAD; NADH; PA(i-13:0/a-25:0); PG(i-13:0/a-25:0); PGP(i-13:0/a-25:0); Phosphate; Pyrophosphate; Water

References:
PMID 16678169, PMID 21173190, PMID 22409430, PMID 18238778, PMID 16460752, PMID 24549054, PMID 7772607, PMID 14702039, PMID 17974005